Metabolic pathways - Caldicellulosiruptor hydrothermalis (part 4 of 5)
KEGG pathway chd01100
Organism: Caldicellulosiruptor hydrothermalis (Prokaryotes > Bacteria > other Bacillota > Caldicellulosiruptor)
The steps and any description are KEGG's general ones. This genome's genes are matched to them by orthology.

Further reactions:
  Molybdopterin <=> Adenylated molybdopterin. ATP + Molybdopterin <=> Diphosphate + Adenylated molybdopterin (R09726, EC 2.7.7.75). Catalysed by molybdopterin adenylyltransferase: Calhy_1854.
  Adenylated molybdopterin <=> Molybdoenzyme molybdenum cofactor. Adenylated molybdopterin + Molybdate <=> Molybdoenzyme molybdenum cofactor + AMP + H2O (R09735, EC 2.10.1.1). Catalysed by molybdopterin molybdotransferase: Calhy_1858.
  8-Amino-7-(carboxyamino)nonanoate <=> Dethiobiotin. 8-Amino-7-(carboxyamino)nonanoate + ATP <=> Dethiobiotin + ADP + Orthophosphate (R12934, EC 6.3.3.3). Catalysed by dethiobiotin synthetase: Calhy_0298.
  Sulfate <=> Adenylyl sulfate. ATP + Sulfate <=> Diphosphate + Adenylyl sulfate (R00529, EC 2.7.7.4). Catalysed by sulfate adenylyltransferase subunit 1: Calhy_1539; sulfate adenylyltransferase subunit 2: Calhy_1540.
  Dihydrolipoylprotein <=> Lipoylprotein. Dihydrolipoylprotein + NAD+ <=> Lipoylprotein + NADH + H+ (R03815, EC 1.8.1.4). Catalysed by dihydrolipoyl dehydrogenase: Calhy_1966.
  UDP-alpha-D-galactose <=> UDP-glucose. UDP-glucose <=> UDP-alpha-D-galactose (R00291, EC 5.1.3.2). Catalysed by UDP-glucose 4-epimerase: Calhy_1586, Calhy_1766.
  Adenylyl sulfate <=> Sulfite. AMP + Sulfite + FAD <=> Adenylyl sulfate + FADH2 (R08553, EC 1.8.99.2). Catalysed by adenylylsulfate reductase, subunit A: Calhy_1542; adenylylsulfate reductase, subunit B: Calhy_1541.
  1-Acyl-sn-glycerol 3-phosphate <=> Phosphatidate. Phosphatidate + CoA <=> 1-Acyl-sn-glycerol 3-phosphate + Acyl-CoA (R02241, EC 2.3.1.51). Catalysed by 1-acyl-sn-glycerol-3-phosphate acyltransferase: Calhy_1400.
  dTDP-4-oxo-6-deoxy-D-glucose <=> dTDP-4-dehydro-beta-L-rhamnose (R06514, EC 5.1.3.13). Catalysed by dTDP-4-dehydrorhamnose 3,5-epimerase: Calhy_1093.
  (S)-1-Pyrroline-5-carboxylate <=> L-Proline. L-Proline + NAD+ <=> (S)-1-Pyrroline-5-carboxylate + NADH + H+ (R01248, EC 1.5.1.2). Catalysed by pyrroline-5-carboxylate reductase: Calhy_1387.
  Pectin <=> Pectate. Pectin + n H2O <=> n Methanol + Pectate (R02362, EC 3.1.1.11). Catalysed by pectinesterase: Calhy_0125.
  Digalacturonate <=> D-Galacturonate. Digalacturonate + H2O <=> 2 D-Galacturonate (R07413, EC 3.2.1.67). Catalysed by galacturan 1,4-alpha-galacturonidase: Calhy_0791.
  Phosphatidate <=> CDP-diacylglycerol. CTP + Phosphatidate <=> Diphosphate + CDP-diacylglycerol (R01799, EC 2.7.7.41). Catalysed by phosphatidate cytidylyltransferase: Calhy_0935.
  L-Arogenate <=> L-Phenylalanine. L-Arogenate <=> L-Phenylalanine + H2O + CO2 (R00691, EC 4.2.1.51). Catalysed by prephenate dehydratase: Calhy_1812.
  Starch <=> D-Glucose 1-phosphate. Starch + Orthophosphate <=> Amylose + D-Glucose 1-phosphate (R02111, EC 2.4.1.1). Catalysed by glycogen phosphorylase: Calhy_0268, Calhy_2098; pullulanase: Calhy_2045, Calhy_2217.
  UDP-N-acetyl-alpha-D-glucosamine <=> UDP-N-acetyl-D-mannosamine (R00420, EC 5.1.3.14). Catalysed by UDP-N-acetylglucosamine 2-epimerase (non-hydrolysing): Calhy_0829.
  D-Ribose 5-phosphate <=> 5-Phospho-alpha-D-ribose 1-diphosphate. ATP + D-Ribose 5-phosphate <=> AMP + 5-Phospho-alpha-D-ribose 1-diphosphate (R01049, EC 2.7.6.1). Catalysed by ribose-phosphate pyrophosphokinase: Calhy_2020.
  D-Ribose 5-phosphate + D-Glyceraldehyde 3-phosphate + L-Glutamine <=> Pyridoxal phosphate. D-Ribose 5-phosphate + D-Glyceraldehyde 3-phosphate + L-Glutamine <=> Pyridoxal phosphate + L-Glutamate + 3 H2O + Orthophosphate (R10089, EC 4.3.3.6). Catalysed by pyridoxal 5'-phosphate synthase pdxS subunit: Calhy_0875; pyridoxal 5'-phosphate synthase pdxT subunit: Calhy_0876.
  2-Oxoadipate <=> Glutaryl-CoA. 2-Oxoadipate + CoA + NAD+ <=> Glutaryl-CoA + CO2 + NADH + H+ (R01933, EC 1.2.1.-). Catalysed by dihydrolipoyl dehydrogenase: Calhy_1966.
  4,4'-Diaponeurosporenic acid <=> Glucosyl-4,4'-diaponeurosporenoate (R07655, EC 2.4.1.-). Catalysed by 4,4'-diaponeurosporenoate glycosyltransferase: Calhy_2459.
  Malonyl-[acyl-carrier protein] + Hexadecanoyl-[acp] <=> 3-Oxostearoyl-[acp]. Hexadecanoyl-[acp] + Malonyl-[acyl-carrier protein] <=> 3-Oxostearoyl-[acp] + Acyl-carrier protein + CO2 (R07762, EC 2.3.1.179). Catalysed by 3-oxoacyl-[acyl-carrier-protein] synthase II: Calhy_1576.
  3-Oxostearoyl-[acp] <=> (3R)-3-Hydroxyoctadecanoyl-[acyl-carrier protein]. 3-Oxostearoyl-[acp] + NADPH + H+ <=> (3R)-3-Hydroxyoctadecanoyl-[acyl-carrier protein] + NADP+ (R07763, EC 1.1.1.100). Catalysed by 3-oxoacyl-[acyl-carrier protein] reductase: Calhy_1578.
  (3R)-3-Hydroxyoctadecanoyl-[acyl-carrier protein] <=> (2E)-Octadecenoyl-[acp]. (3R)-3-Hydroxyoctadecanoyl-[acyl-carrier protein] <=> (2E)-Octadecenoyl-[acp] + H2O (R07764, EC 2.3.1.-, 4.2.1.-). Catalysed by 3-hydroxyacyl-[acyl-carrier-protein] dehydratase: Calhy_0709.
  Retinol <=> Retinal. Retinol + NAD+ <=> Retinal + NADH + H+ (R02124, EC 1.1.1.1). Catalysed by alcohol dehydrogenase: Calhy_0531.
  CoA <=> Acyl-carrier protein. CoA + Apo-[acyl-carrier protein] <=> Adenosine 3',5'-bisphosphate + Acyl-carrier protein (R01625, EC 2.7.8.7). Catalysed by holo-[acyl-carrier protein] synthase: Calhy_0878.
  Pantetheine 4'-phosphate <=> Dephospho-CoA. Dephospho-CoA + H2O <=> Pantetheine 4'-phosphate + AMP (R03036, EC 3.6.1.9). Catalysed by nucleoside triphosphate diphosphatase: Calhy_2009.
  Propanoyl-CoA <=> Propanoyl phosphate. Propanoyl-CoA + Orthophosphate <=> Propanoyl phosphate + CoA (R00921, EC 2.3.1.8). Catalysed by phosphate acetyltransferase: Calhy_1242.
  Fumarate <=> L-Aspartate. L-Aspartate <=> Fumarate + Ammonia (R00490, EC 4.3.1.1). Catalysed by aspartate ammonia-lyase: Calhy_2175.
  L-Glutamate <=> L-Glutamine. L-Glutamine + H2O <=> L-Glutamate + Ammonia (R00256, EC 3.5.1.2, 6.3.5.5). Catalysed by carbamoyl-phosphate synthase large subunit: Calhy_1196, Calhy_1351; carbamoyl-phosphate synthase small subunit: Calhy_1197; phosphoribosylformylglycinamidine synthase subunit PurQ / glutaminase: Calhy_1286.
  L-Glutamate <=> D-Glutamate (R00260, EC 5.1.1.3). Catalysed by glutamate racemase: Calhy_0718.
  2-Oxoglutarate <=> L-Glutamate. 2 L-Glutamate + NADP+ <=> L-Glutamine + 2-Oxoglutarate + NADPH + H+ (R00114, EC 1.4.1.13). Catalysed by glutamate synthase (NADPH) small chain: Calhy_0496, Calhy_2012.
  (4R)-4-Hydroxy-2-oxoglutarate <=> L-erythro-4-Hydroxyglutamate. L-erythro-4-Hydroxyglutamate + 2-Oxoglutarate <=> (4R)-4-Hydroxy-2-oxoglutarate + L-Glutamate (R05052, EC 2.6.1.1). Catalysed by aspartate aminotransferase: Calhy_1606.
  Glycine <=> L-2-Amino-3-oxobutanoic acid. Acetyl-CoA + Glycine <=> CoA + L-2-Amino-3-oxobutanoic acid (R00371, EC 2.3.1.29). Catalysed by glycine C-acetyltransferase: Calhy_0556.
  Ammonia <=> Hydroxylamine. Ammonia + NAD+ + H2O <=> Hydroxylamine + NADH + H+ (R00143, EC 1.7.99.1). Catalysed by hydroxylamine reductase: Calhy_1559.
  Pyruvate <=> (S)-Lactate. (S)-Lactate + NAD+ <=> Pyruvate + NADH + H+ (R00703, EC 1.1.1.27). Catalysed by L-lactate dehydrogenase: Calhy_0866.
  L-Cysteate <=> 3-Sulfopyruvate. L-Cysteate + 2-Oxoglutarate <=> 3-Sulfopyruvate + L-Glutamate (R02433, EC 2.6.1.1). Catalysed by aspartate aminotransferase: Calhy_1606.
  D-Alanine <=> D-Alanyl-D-alanine. ATP + 2 D-Alanine <=> ADP + Orthophosphate + D-Alanyl-D-alanine (R01150, EC 6.3.2.4). Catalysed by D-alanine-D-alanine ligase: Calhy_0717.
  3-Sulfinylpyruvate <=> 3-Sulfino-L-alanine. 3-Sulfino-L-alanine + 2-Oxoglutarate <=> 3-Sulfinylpyruvate + L-Glutamate (R02619, EC 2.6.1.1). Catalysed by aspartate aminotransferase: Calhy_1606.
  L-Cysteine + [Enzyme]-cysteine <=> [Enzyme]-S-sulfanylcysteine. [Enzyme]-cysteine + L-Cysteine <=> [Enzyme]-S-sulfanylcysteine + L-Alanine (R07460, EC 2.8.1.7). Catalysed by cysteine desulfurase: Calhy_1036, Calhy_1190.
  Mercaptopyruvate <=> L-Cysteine. L-Cysteine + 2-Oxoglutarate <=> Mercaptopyruvate + Glutamate (R00896, EC 2.6.1.1). Catalysed by aspartate aminotransferase: Calhy_1606.
  Phosphoenolpyruvate <=> Pyruvate. Nucleoside triphosphate + Pyruvate <=> NDP + Phosphoenolpyruvate (R02320, EC 2.7.1.40). Catalysed by pyruvate kinase: Calhy_1460.
  Oxaloacetate <=> L-Aspartate. L-Aspartate + H2O + Oxygen <=> Oxaloacetate + Ammonia + Hydrogen peroxide (R00357, EC 1.4.3.16). Catalysed by L-aspartate oxidase: Calhy_1512.
  Oxaloacetate <=> Pyruvate. Oxaloacetate + 2 Sodium cation <=> Pyruvate + CO2 + 2 Sodium cation (R12212, EC 7.2.4.2). Catalysed by oxaloacetate decarboxylase (Na+ extruding) subunit alpha: Calhy_0450, Calhy_1407; oxaloacetate decarboxylase (Na+ extruding) subunit gamma: Calhy_0451; carboxybiotin decarboxylase: Calhy_0453.
  Glyoxylate <=> Glycolate. Glycolate + NAD+ <=> Glyoxylate + NADH + H+ (R00717, EC 1.1.1.26). Catalysed by glyoxylate reductase: Calhy_0130.
  2-Oxoglutarate <=> Succinyl-CoA. 2-Oxoglutarate + CoA + NAD+ <=> Succinyl-CoA + CO2 + NADH + H+ (R08549, EC 1.2.1.105). Catalysed by dihydrolipoyl dehydrogenase: Calhy_1966.
  D-Glutamate <=> D-Glutamine. D-Glutamine + H2O <=> D-Glutamate + Ammonia (R01579, EC 3.5.1.2). Catalysed by phosphoribosylformylglycinamidine synthase subunit PurQ / glutaminase: Calhy_1286.
  5'-Methylthioadenosine <=> 5'-S-Methyl-5'-thioinosine. 5'-Methylthioadenosine + H2O <=> 5'-S-Methyl-5'-thioinosine + Ammonia (R09660, EC 3.5.4.31). Catalysed by 5-methylthioadenosine/S-adenosylhomocysteine deaminase: Calhy_1806.
  Mandelonitrile <=> Prunasin. Prunasin + H2O <=> Mandelonitrile + D-Glucose (R02558, EC 3.2.1.21). Catalysed by beta-glucosidase: Calhy_0170; beta-glucosidase: Calhy_2210, Calhy_2348.
  Prunasin <=> Amygdalin. Prunasin + D-Glucose <=> Amygdalin + H2O (R02985, EC 3.2.1.21). Catalysed by beta-glucosidase: Calhy_0170; beta-glucosidase: Calhy_2210, Calhy_2348.
  Isoquercitrin <=> Rutin. Rutin + H2O <=> Isoquercitrin + beta-L-Rhamnose (R13063, EC 3.2.1.40). Catalysed by alpha-L-rhamnosidase: Calhy_2197.
  Quercetin <=> Isoquercitrin. Isoquercitrin + H2O <=> Quercetin + beta-D-Glucose (R13065, EC 3.2.1.21). Catalysed by beta-glucosidase: Calhy_0170; beta-glucosidase: Calhy_2210, Calhy_2348.
  Glycerone phosphate <=> Methylglyoxal. Glycerone phosphate <=> Methylglyoxal + Orthophosphate (R01016, EC 4.2.3.3). Catalysed by methylglyoxal synthase: Calhy_1417.
  D-Fructose 6-phosphate <=> D-Fructose 1,6-bisphosphate. Diphosphate + D-Fructose 6-phosphate <=> Orthophosphate + D-Fructose 1,6-bisphosphate (R00764, EC 2.7.1.90). Catalysed by ATP-dependent phosphofructokinase / diphosphate-dependent phosphofructokinase: Calhy_0923.
  D-Ribulose 5-phosphate <=> D-Ribulose. ATP + D-Ribulose <=> ADP + D-Ribulose 5-phosphate (R01526, EC 2.7.1.16). Catalysed by L-ribulokinase: Calhy_0538.
  GTP <=> GMP. GTP + H2O <=> GMP + Diphosphate (R00426, EC 3.6.1.9). Catalysed by nucleoside triphosphate diphosphatase: Calhy_2009.
  GTP <=> Guanosine 3'-diphosphate 5'-triphosphate. ATP + GTP <=> AMP + Guanosine 3'-diphosphate 5'-triphosphate (R00429, EC 2.7.6.5). Catalysed by GTP diphosphokinase / guanosine-3',5'-bis(diphosphate) 3'-diphosphatase: Calhy_0824.
  Guanosine 3'-diphosphate 5'-triphosphate <=> Guanosine 3',5'-bis(diphosphate). Guanosine 3'-diphosphate 5'-triphosphate + H2O <=> Guanosine 3',5'-bis(diphosphate) + Orthophosphate (R03409, EC 3.6.1.11, 3.6.1.40). Catalysed by exopolyphosphatase / guanosine-5'-triphosphate,3'-diphosphate pyrophosphatase: Calhy_2416.
  Guanosine 3',5'-bis(diphosphate) <=> GDP. Guanosine 3',5'-bis(diphosphate) + H2O <=> GDP + Diphosphate (R00336, EC 3.1.7.2). Catalysed by GTP diphosphokinase / guanosine-3',5'-bis(diphosphate) 3'-diphosphatase: Calhy_0824.
  GDP <=> GTP. GTP + Pyruvate <=> GDP + Phosphoenolpyruvate (R00430, EC 2.7.1.40). Catalysed by pyruvate kinase: Calhy_1460.
  Guanine <=> GMP. GMP + Diphosphate <=> Guanine + 5-Phospho-alpha-D-ribose 1-diphosphate (R01229, EC 2.4.2.8). Catalysed by hypoxanthine phosphoribosyltransferase: Calhy_2015.
  Xanthine <=> Xanthosine 5'-phosphate. Xanthosine 5'-phosphate + Diphosphate <=> Xanthine + 5-Phospho-alpha-D-ribose 1-diphosphate (R02142, EC 2.4.2.8). Catalysed by hypoxanthine phosphoribosyltransferase: Calhy_2015.
  Xanthosine <=> Xanthine. Xanthosine + Orthophosphate <=> Xanthine + alpha-D-Ribose 1-phosphate (R02297, EC 2.4.2.1). Catalysed by purine-nucleoside phosphorylase: Calhy_0974.
  dGTP <=> dGMP. dGTP + H2O <=> dGMP + Diphosphate (R01855, EC 3.6.1.-). Catalysed by XTP/dITP diphosphohydrolase: Calhy_1847.
  dGTP <=> Deoxyguanosine. dGTP + H2O <=> Deoxyguanosine + Triphosphate (R01856, EC 3.1.5.1). Catalysed by dGTPase: Calhy_1958.
  Deoxyguanosine <=> Guanine. Deoxyguanosine + Orthophosphate <=> Guanine + 2-Deoxy-D-ribose 1-phosphate (R01969, EC 2.4.2.1). Catalysed by purine-nucleoside phosphorylase: Calhy_0974.
  GTP <=> dGTP. GTP + Formate <=> dGTP + CO2 + H2O (R11633, EC 1.1.98.6). Catalysed by ribonucleoside-triphosphate reductase (formate): Calhy_2106.
  Folinic acid <=> 5,10-Methenyltetrahydrofolate. ATP + Folinic acid + H+ <=> ADP + Orthophosphate + 5,10-Methenyltetrahydrofolate (R02301, EC 6.3.3.2). Catalysed by 5-formyltetrahydrofolate cyclo-ligase: Calhy_1466.
  Tetrahydrofolate <=> 10-Formyltetrahydrofolate. L-Methionyl-tRNA + 10-Formyltetrahydrofolate <=> Tetrahydrofolate + N-Formylmethionyl-tRNA (R03940, EC 2.1.2.9). Catalysed by methionyl-tRNA formyltransferase: Calhy_1696.
  Tetrahydrofolate <=> 5,10-Methenyltetrahydrofolate. 5'-Phosphoribosylglycinamide + 5,10-Methenyltetrahydrofolate + H2O <=> 5'-Phosphoribosyl-N-formylglycinamide + Tetrahydrofolate (R04326, EC 2.1.2.2). Catalysed by phosphoribosylglycinamide formyltransferase 1: Calhy_1290.
  L-Methionine <=> Methanethiol. O-Acetyl-L-homoserine + Methanethiol <=> L-Methionine + Acetate (R00651, EC 2.5.1.49). Catalysed by O-acetylhomoserine (thiol)-lyase: Calhy_1543, Calhy_1610.
  P1,P4-Bis(5'-adenosyl)tetraphosphate <=> ADP. P1,P4-Bis(5'-adenosyl)tetraphosphate + H2O <=> 2 ADP (R00125, EC 3.6.1.41). Catalysed by bis(5'-nucleosyl)-tetraphosphatase (symmetrical): Calhy_1474.
  Adenosine <=> Adenine. Adenosine + Orthophosphate <=> Adenine + alpha-D-Ribose 1-phosphate (R01561, EC 2.4.2.1). Catalysed by purine-nucleoside phosphorylase: Calhy_0974; purine-nucleoside/S-methyl-5'-thioadenosine phosphorylase / adenosine deaminase: Calhy_1248.
  AMP <=> Adenine. AMP + Diphosphate <=> Adenine + 5-Phospho-alpha-D-ribose 1-diphosphate (R00190, EC 2.4.2.7). Catalysed by adenine phosphoribosyltransferase: Calhy_0823.
  ATP <=> AMP. ATP + H2O <=> AMP + Diphosphate (R00087, EC 3.6.1.9). Catalysed by nucleoside triphosphate diphosphatase: Calhy_2009.
  dATP <=> dADP. dATP + Pyruvate <=> dADP + Phosphoenolpyruvate (R01138, EC 2.7.1.40). Catalysed by pyruvate kinase: Calhy_1460.
  dADP <=> dAMP. ATP + dAMP <=> ADP + dADP (R01547, EC 2.7.4.3). Catalysed by adenylate kinase: Calhy_1023.
  Deoxyadenosine <=> Adenine. Deoxyadenosine + Orthophosphate <=> Adenine + 2-Deoxy-D-ribose 1-phosphate (R02557, EC 2.4.2.1). Catalysed by purine-nucleoside phosphorylase: Calhy_0974.
  ATP <=> dATP. ATP + Formate <=> dATP + CO2 + H2O (R11634, EC 1.1.98.6). Catalysed by ribonucleoside-triphosphate reductase (formate): Calhy_2106.
  1-(5'-Phosphoribosyl)-5-amino-4-imidazolecarboxamide <=> 5-Amino-4-imidazolecarboxyamide. 1-(5'-Phosphoribosyl)-5-amino-4-imidazolecarboxamide + Diphosphate <=> 5-Amino-4-imidazolecarboxyamide + 5-Phospho-alpha-D-ribose 1-diphosphate (R04378, EC 2.4.2.7). Catalysed by adenine phosphoribosyltransferase: Calhy_0823.
  Hypoxanthine <=> Deoxyinosine. Deoxyinosine + Orthophosphate <=> Hypoxanthine + 2-Deoxy-D-ribose 1-phosphate (R02748, EC 2.4.2.1). Catalysed by purine-nucleoside phosphorylase: Calhy_0974.
  IMP <=> Hypoxanthine. IMP + Diphosphate <=> Hypoxanthine + 5-Phospho-alpha-D-ribose 1-diphosphate (R01132, EC 2.4.2.8). Catalysed by hypoxanthine phosphoribosyltransferase: Calhy_2015.
  Dimethylallyl diphosphate <=> tRNA containing 6-isopentenyladenosine. Dimethylallyl diphosphate + tRNA adenine <=> Diphosphate + tRNA containing 6-isopentenyladenosine (R01122, EC 2.5.1.75). Catalysed by tRNA dimethylallyltransferase: Calhy_1238.
  3-Methyl-2-oxobutanoic acid <=> [Dihydrolipoyllysine-residue (2-methylpropanoyl)transferase] S-(2-methylpropanoyl)dihydrolipoyllysine. 3-Methyl-2-oxobutanoic acid + Enzyme N6-(lipoyl)lysine <=> [Dihydrolipoyllysine-residue (2-methylpropanoyl)transferase] S-(2-methylpropanoyl)dihydrolipoyllysine + CO2 (R01701, EC 1.2.4.4). Catalysed by 2-oxoisovalerate dehydrogenase E1 component: Calhy_1965.
  2-Oxobutanoate <=> Propanoyl-CoA. 2 Oxidized ferredoxin + 2-Oxobutanoate + CoA <=> 2 Reduced ferredoxin + Propanoyl-CoA + CO2 + 2 H+ (R01199, EC 1.2.7.1). Catalysed by pyruvate ferredoxin oxidoreductase alpha subunit: Calhy_1042, Calhy_1814; pyruvate ferredoxin oxidoreductase beta subunit: Calhy_1813; pyruvate ferredoxin oxidoreductase delta subunit: Calhy_1815; pyruvate ferredoxin oxidoreductase gamma subunit: Calhy_1041, Calhy_1816.
  2-Oxobutanoate <=> 2-(alpha-Hydroxypropyl)thiamine diphosphate. 2-Oxobutanoate + Thiamin diphosphate <=> 2-(alpha-Hydroxypropyl)thiamine diphosphate + CO2 (R10996, EC 1.2.4.4). Catalysed by 2-oxoisovalerate dehydrogenase E1 component: Calhy_1965.
  2-(alpha-Hydroxypropyl)thiamine diphosphate <=> Enzyme N6-(S-propyldihydrolipoyl)lysine. 2-(alpha-Hydroxypropyl)thiamine diphosphate + Enzyme N6-(lipoyl)lysine <=> Enzyme N6-(S-propyldihydrolipoyl)lysine + Thiamin diphosphate (R10997, EC 1.2.4.4). Catalysed by 2-oxoisovalerate dehydrogenase E1 component: Calhy_1965.
  (S)-3-Methyl-2-oxopentanoic acid <=> [Dihydrolipoyllysine-residue (2-methylpropanoyl)transferase] S-(2-methylbutanoyl)dihydrolipoyllysine. (S)-3-Methyl-2-oxopentanoic acid + Enzyme N6-(lipoyl)lysine <=> [Dihydrolipoyllysine-residue (2-methylpropanoyl)transferase] S-(2-methylbutanoyl)dihydrolipoyllysine + CO2 (R04225, EC 1.2.4.4). Catalysed by 2-oxoisovalerate dehydrogenase E1 component: Calhy_1965.
  alpha-D-Glucose <=> D-Fructose (R00878, EC 5.3.1.5). Catalysed by xylose isomerase: Calhy_2055.
  D-Fructose <=> D-Fructose 6-phosphate. ATP + D-Fructose <=> ADP + D-Fructose 6-phosphate (R00760, EC 2.7.1.4). Catalysed by fructokinase: Calhy_0637, Calhy_0682.
  D-Fructose 1-phosphate <=> Glycerone phosphate. D-Fructose 1-phosphate <=> Glycerone phosphate + D-Glyceraldehyde (R02568, EC 4.1.2.13). Catalysed by fructose-bisphosphate aldolase, class II: Calhy_0128, Calhy_2035.
  D-Fructose 1-phosphate <=> D-Fructose 1,6-bisphosphate. ATP + D-Fructose 1-phosphate <=> ADP + D-Fructose 1,6-bisphosphate (R13203, EC 2.7.1.56). Catalysed by 1-phosphofructokinase: Calhy_2479.
  D-Fructose <=> D-Fructose 1-phosphate. Protein N(pi)-phospho-L-histidine + D-Fructose <=> Protein histidine + D-Fructose 1-phosphate (R03232, EC 2.7.1.202). Catalysed by fructose PTS system EIIBC or EIIC component: Calhy_2477.
  beta-D-Glucose <=> beta-D-Glucose 6-phosphate. ATP + beta-D-Glucose <=> ADP + beta-D-Glucose 6-phosphate (R01600, EC 2.7.1.2). Catalysed by glucokinase: Calhy_2100.
  alpha-D-Glucose <=> Dextrin. Dextrin + H2O <=> D-Glucose + Dextrin (R01791, EC 3.2.1.10, 3.2.1.3). Catalysed by glucoamylase: Calhy_2370; oligo-1,6-glucosidase: Calhy_2461.
  CTP <=> CMP. CTP + H2O <=> CMP + Diphosphate (R00515, EC 3.6.1.9, 3.6.1.-). Catalysed by nucleoside triphosphate diphosphatase: Calhy_2009; nucleoside triphosphate pyrophosphatase: Calhy_1426.
  Cytidine <=> Uridine. Cytidine + H2O <=> Uridine + Ammonia (R01878, EC 3.5.4.5). Catalysed by cytidine deaminase: Calhy_0969.
  Cytidine <=> Cytosine. Cytidine + Orthophosphate <=> Cytosine + alpha-D-Ribose 1-phosphate (R02296, EC 2.4.2.2). Catalysed by pyrimidine-nucleoside phosphorylase: Calhy_0971.
  CMP <=> Cytidine. ATP + Cytidine <=> ADP + CMP (R00513, EC 2.7.1.48). Catalysed by uridine kinase: Calhy_2123.
  CMP <=> Cytidine. UTP + Cytidine <=> UDP + CMP (R00516). Catalysed by uridine kinase: Calhy_2123.
  CMP <=> Cytidine. GTP + Cytidine <=> GDP + CMP (R00517, EC 2.7.1.48). Catalysed by uridine kinase: Calhy_2123.
  CMP <=> Cytidine. dATP + Cytidine <=> dADP + CMP (R01548). Catalysed by uridine kinase: Calhy_2123.
  CMP <=> Cytidine. dGTP + Cytidine <=> dGDP + CMP (R02091). Catalysed by uridine kinase: Calhy_2123.
  CMP <=> Cytidine. dCTP + Cytidine <=> dCDP + CMP (R02371). Catalysed by uridine kinase: Calhy_2123.
  CMP <=> Cytidine. dUTP + Cytidine <=> dUDP + CMP (R02372). Catalysed by uridine kinase: Calhy_2123.
  CDP <=> CMP. ATP + CMP <=> ADP + CDP (R00512, EC 2.7.4.25). Catalysed by CMP/dCMP kinase: Calhy_1401.
  dUDP <=> dUMP. ATP + dUMP <=> ADP + dUDP (R02098, EC 2.7.4.9). Catalysed by dTMP kinase: Calhy_2157, Calhy_2414, Calhy_2415.
  dUMP <=> dCMP. dCMP + H2O <=> dUMP + Ammonia (R01663, EC 3.5.4.12). Catalysed by dCMP deaminase: Calhy_2022.
  dUTP <=> UTP. UTP + Formate <=> dUTP + CO2 + H2O (R11635, EC 1.1.98.6). Catalysed by ribonucleoside-triphosphate reductase (formate): Calhy_2106.
  CTP <=> dCTP. CTP + Formate <=> dCTP + CO2 + H2O (R11636, EC 1.1.98.6). Catalysed by ribonucleoside-triphosphate reductase (formate): Calhy_2106.
  Glutaconyl-1-CoA <=> Crotonoyl-CoA. Glutaconyl-1-CoA <=> Crotonoyl-CoA + CO2 (R03028, EC 1.3.8.6, 7.2.4.5). Catalysed by carboxybiotin decarboxylase: Calhy_0453.
  L-Serine <=> 5,10-Methylenetetrahydromethanopterin. L-Serine + 5,6,7,8-Tetrahydromethanopterin <=> 5,10-Methylenetetrahydromethanopterin + Glycine + H2O (R09099, EC 2.1.2.1). Catalysed by glycine hydroxymethyltransferase: Calhy_1676.
  Chitobiose <=> N-Acetyl-D-glucosamine. Chitobiose + H2O <=> 2 N-Acetyl-D-glucosamine (R00022, EC 3.2.1.52). Catalysed by beta-N-acetylhexosaminidase: Calhy_2342; hexosaminidase: Calhy_0087.
  Chitobiose <=> N-Acetyl-alpha-D-glucosamine 1-phosphate. Chitobiose + Orthophosphate <=> N-Acetyl-D-glucosamine + N-Acetyl-alpha-D-glucosamine 1-phosphate (R09942, EC 2.4.1.280). Catalysed by N,N'-diacetylchitobiose phosphorylase: Calhy_0085, Calhy_2209.
  Hydroxyproline <=> L-1-Pyrroline-3-hydroxy-5-carboxylate. Hydroxyproline + NAD+ <=> L-1-Pyrroline-3-hydroxy-5-carboxylate + NADH + H+ (R03291, EC 1.5.1.2). Catalysed by pyrroline-5-carboxylate reductase: Calhy_1387.
  Hydroxyproline <=> L-1-Pyrroline-3-hydroxy-5-carboxylate. Hydroxyproline + NADP+ <=> L-1-Pyrroline-3-hydroxy-5-carboxylate + NADPH + H+ (R03293, EC 1.5.1.2). Catalysed by pyrroline-5-carboxylate reductase: Calhy_1387.
  alpha-D-Ribose 1-phosphate <=> D-Ribose 5-phosphate (R01057, EC 5.4.2.7). Catalysed by phosphopentomutase: Calhy_0973.
  UMP <=> UTP. UTP + H2O <=> UMP + Diphosphate (R00662, EC 3.6.1.9, 3.6.1.-). Catalysed by nucleoside triphosphate diphosphatase: Calhy_2009; nucleoside triphosphate pyrophosphatase: Calhy_1426.
  UMP <=> Uracil. UMP + Diphosphate <=> Uracil + 5-Phospho-alpha-D-ribose 1-diphosphate (R00966, EC 2.4.2.9). Catalysed by uracil phosphoribosyltransferase: Calhy_2023; pyrimidine operon attenuation protein / uracil phosphoribosyltransferase: Calhy_1356.
  UMP <=> Uridine. UTP + Uridine <=> UDP + UMP (R00967). Catalysed by uridine kinase: Calhy_2123.
  UMP <=> Uridine. GTP + Uridine <=> GDP + UMP (R00968, EC 2.7.1.48). Catalysed by uridine kinase: Calhy_2123.
  UMP <=> Uridine. ITP + Uridine <=> IDP + UMP (R00970). Catalysed by uridine kinase: Calhy_2123.
  UMP <=> Uridine. dGTP + Uridine <=> dGDP + UMP (R01880). Catalysed by uridine kinase: Calhy_2123.
  UMP <=> Uridine. dTTP + Uridine <=> dTDP + UMP (R02097). Catalysed by uridine kinase: Calhy_2123.
  UMP <=> Uridine. dCTP + Uridine <=> dCDP + UMP (R02327). Catalysed by uridine kinase: Calhy_2123.
  UMP <=> Uridine. dUTP + Uridine <=> dUDP + UMP (R02332). Catalysed by uridine kinase: Calhy_2123.
  Thiamin diphosphate <=> Thiamin triphosphate. Thiamin diphosphate + ADP <=> Thiamin triphosphate + AMP (R11319, EC 2.7.4.3). Catalysed by adenylate kinase: Calhy_1023.
  meso-2,6-Diaminoheptanedioate <=> UDP-N-acetylmuramoyl-L-alanyl-gamma-D-glutamyl-meso-2,6-diaminopimelate. ATP + UDP-N-acetylmuramoyl-L-alanyl-D-glutamate + meso-2,6-Diaminoheptanedioate <=> ADP + Orthophosphate + UDP-N-acetylmuramoyl-L-alanyl-gamma-D-glutamyl-meso-2,6-diaminopimelate (R02788, EC 6.3.2.13). Catalysed by UDP-N-acetylmuramoyl-L-alanyl-D-glutamate--2,6-diaminopimelate ligase: Calhy_1915.
  UDP-N-acetylmuramoyl-L-alanyl-gamma-D-glutamyl-meso-2,6-diaminopimelate <=> UDP-N-acetylmuramoyl-L-alanyl-D-glutamyl-6-carboxy-L-lysyl-D-alanyl-D-alanine. ATP + UDP-N-acetylmuramoyl-L-alanyl-gamma-D-glutamyl-meso-2,6-diaminopimelate + D-Alanyl-D-alanine <=> ADP + Orthophosphate + UDP-N-acetylmuramoyl-L-alanyl-D-glutamyl-6-carboxy-L-lysyl-D-alanyl-D-alanine (R04617, EC 6.3.2.10). Catalysed by UDP-N-acetylmuramoyl-tripeptide--D-alanyl-D-alanine ligase: Calhy_1914.
  UDP-N-acetylmuramoyl-L-alanyl-D-glutamyl-6-carboxy-L-lysyl-D-alanyl-D-alanine <=> Undecaprenyl-diphospho-N-acetylmuramoyl-L-alanyl-D-glutamyl-meso-2,6-diaminopimeloyl-D-alanyl-D-alanine. UDP-N-acetylmuramoyl-L-alanyl-D-glutamyl-6-carboxy-L-lysyl-D-alanyl-D-alanine + di-trans,poly-cis-Undecaprenyl phosphate <=> UMP + Undecaprenyl-diphospho-N-acetylmuramoyl-L-alanyl-D-glutamyl-meso-2,6-diaminopimeloyl-D-alanyl-D-alanine (R05630, EC 2.7.8.13). Catalysed by phospho-N-acetylmuramoyl-pentapeptide-transferase: Calhy_1913.
  Undecaprenyl-diphospho-N-acetylmuramoyl-L-alanyl-D-glutamyl-meso-2,6-diaminopimeloyl-D-alanyl-D-alanine <=> Undecaprenyl-diphospho-N-acetylmuramoyl-(N-acetylglucosamine)-L-alanyl-D-glutamyl-meso-2,6-diaminopimeloyl-D-alanyl-D-alanine. Undecaprenyl-diphospho-N-acetylmuramoyl-L-alanyl-D-glutamyl-meso-2,6-diaminopimeloyl-D-alanyl-D-alanine + UDP-N-acetyl-alpha-D-glucosamine <=> Undecaprenyl-diphospho-N-acetylmuramoyl-(N-acetylglucosamine)-L-alanyl-D-glutamyl-meso-2,6-diaminopimeloyl-D-alanyl-D-alanine + UDP (R05032, EC 2.4.1.227). Catalysed by UDP-N-acetylglucosamine--N-acetylmuramyl-(pentapeptide) pyrophosphoryl-undecaprenol N-acetylglucosamine transferase: Calhy_1910.
  UDP-glucose <=> D-Glucose 1-phosphate. UDP-glucose + H2O <=> UMP + D-Glucose 1-phosphate (R00287, EC 3.6.1.9). Catalysed by nucleoside triphosphate diphosphatase: Calhy_2009.
  Sucrose <=> D-Glucose + D-Fructose. Sucrose + H2O <=> D-Fructose + D-Glucose (R00801, EC 3.2.1.10, 3.2.1.26). Catalysed by oligo-1,6-glucosidase: Calhy_2461; beta-fructofuranosidase: Calhy_2186.
  alpha,alpha-Trehalose <=> D-Glucose. alpha,alpha-Trehalose + Orthophosphate <=> D-Glucose + beta-D-Glucose 1-phosphate (R02727, EC 2.4.1.64). Catalysed by alpha,alpha-trehalose phosphorylase: Calhy_2247.
  Cellobiose <=> D-Glucose. Cellobiose + H2O <=> 2 D-Glucose (R00306, EC 3.2.1.21). Catalysed by beta-glucosidase: Calhy_0170; beta-glucosidase: Calhy_2210, Calhy_2348.
  Cellobiose <=> D-Glucose 1-phosphate. Cellobiose + Orthophosphate <=> D-Glucose 1-phosphate + D-Glucose (R00952, EC 2.4.1.20). Catalysed by cellobiose phosphorylase: Calhy_2208.
  Cellulose <=> Cellodextrin. Cellulose + H2O <=> Cellulose + Cellodextrin (R11307, EC 3.2.1.4). Catalysed by endoglucanase: Calhy_2064, Calhy_2367.
  Cellodextrin <=> Cellobiose. Cellodextrin + (n-2) H2O <=> (n-2) D-Glucose + Cellobiose (R02887, EC 3.2.1.21). Catalysed by beta-glucosidase: Calhy_0170; beta-glucosidase: Calhy_2210, Calhy_2348.
  Cellodextrin <=> Cellobiose (R11308, EC 3.2.1.4). Catalysed by endoglucanase: Calhy_2064, Calhy_2367.
  beta-D-Glucoside <=> D-Glucose. beta-D-Glucoside + H2O <=> D-Glucose + ROH (R03527, EC 3.2.1.21). Catalysed by beta-glucosidase: Calhy_0170; beta-glucosidase: Calhy_2210, Calhy_2348.
  L-Xylulose <=> L-Xylulose 1-phosphate. ATP + L-Xylulose <=> ADP + L-Xylulose 1-phosphate (R01902, EC 2.7.1.5). Catalysed by rhamnulokinase: Calhy_1844.
  L-Arabinose <=> L-Ribulose (R01761, EC 5.3.1.4). Catalysed by L-arabinose isomerase: Calhy_0661.
  Formylanthranilate <=> Anthranilate. Formylanthranilate + H2O <=> Formate + Anthranilate (R00988, EC 3.5.1.9). Catalysed by arylformamidase: Calhy_2074.
  Nicotinate D-ribonucleotide <=> Nicotinate. Nicotinate D-ribonucleotide + Diphosphate + ADP + Orthophosphate <=> Nicotinate + 5-Phospho-alpha-D-ribose 1-diphosphate + ATP + H2O + H+ (R01724, EC 6.3.4.21). Catalysed by nicotinate phosphoribosyltransferase: Calhy_1823.
  Nicotinate D-ribonucleotide <=> Deamino-NAD+. Deamino-NAD+ + H2O <=> AMP + Nicotinate D-ribonucleotide (R03004, EC 3.6.1.9). Catalysed by nucleoside triphosphate diphosphatase: Calhy_2009.
  Nicotinate D-ribonucleoside <=> Nicotinate. Nicotinate D-ribonucleoside + Orthophosphate <=> Nicotinate + alpha-D-Ribose 1-phosphate + H+ (R02295, EC 2.4.2.1). Catalysed by purine-nucleoside phosphorylase: Calhy_0974.
  NAD+ <=> NADP+. ATP + NAD+ <=> ADP + NADP+ (R00104, EC 2.7.1.23). Catalysed by NAD+ kinase: Calhy_1393.
